AGORA2 Lactobacillus paracasei subsp paracasei Lpp120: Xenobiotics metabolism
Organism: Lactobacillus paracasei subsp paracasei Lpp120
28 reactions and 23 genes.
Reactions are grouped by the subsystem they have in other AGORA2 strains.

reaction | equation | compartment | EC | gene rule | PMID
APOR: alcophosphamide:NAD+ oxidoreductase | Aldophosphamide + proton + Nicotinamide adenine dinucleotide - reduced <=> Alcophosphamide + Nicotinamide adenine dinucleotide | cytoplasm | - | LPP120_RS0113295 or LPP120_RS08695 | -
BOCLUH: N(alpha)-Benzyloxycarbonyl-L-leucine urethanehydrolase | N(alpha)-Benzyloxycarbonyl-L-leucine + Water + proton <=> Hydroxymethylbenzene|Phenylcarbinol|Phenylmethanol|Benzenemethanol|alpha-Hydroxytoluene|Benzyl alcohol + Carbon dioxide + L-leucine | cytoplasm | - | LPP120_RS04390 | -
CBZALDDH: 2-carboxybenzaldehyde dehydrogenase | Water + Nicotinamide adenine dinucleotide + o-Formylbenzoic acid <=> 2 proton + Nicotinamide adenine dinucleotide - reduced + Phthalate | cytoplasm | - | WP_016387273.1 or LPP120_RS05845 | -
CLPOR: cis-3-Chloro-2-propene-1-ol:NAD+ oxidoreductase | cis-3-Chloro-2-propene-1-ol + Nicotinamide adenine dinucleotide <=> cis-3-Chloroallyl aldehyde + proton + Nicotinamide adenine dinucleotide - reduced | cytoplasm | - | LPP120_RS0113295 or LPP120_RS08695 | -
CMZNH: Cyromazine hydrolase | Cyclopropylmelamine + Water + proton <=> N-Cyclopropylammeline + Ammonium | cytoplasm | - | LPP120_RS10380 | -
CPAMLNH: N-Cyclopropylammeline Hydrolase | N-Cyclopropylammeline + Water + proton <=> N-Cyclopropylammelide + Ammonium | cytoplasm | - | LPP120_RS10380 | -
CPALDH: N-Cyclopropylammelide Hydrolase | N-Cyclopropylammelide + Water + proton <=> Cyanuric acid + Cyclopropylamine | cytoplasm | - | LPP120_RS10380 | -
DCMTHCL: Dichloromethane chloride-lyase (chloride-hydrolysing) | Dichloromethane + Water <=> 2 Hydrochloric Acid + formaldehyde | cytoplasm | - | WP_003564144.1 or LPP120_RS07455 | -
FALDOR: formaldehyde:NAD+ oxidoreductase (mycothiol-formylating) | formaldehyde + Mycothiol + Nicotinamide adenine dinucleotide <=> proton + Nicotinamide adenine dinucleotide - reduced + S-Formylmycothiol | cytoplasm | - | LPP120_RS05845 or WP_016387273.1 | -
DOFCAH: 5-deoxy-5-fluorocytidine aminohydrolase | 5-Deoxy-5-fluorocytidine + Water + proton <=> 5-Deoxy-5-fluorouridine + Ammonium | cytoplasm | - | LPP120_RS04800 | -
FASPH: N-Formimino-L-aspartate hydroxylase | N-Formimino-L-aspartate <=> Water + Imidazolone acetate | cytoplasm | - | WP_003595926.1 or LPP120_RS08470 | -
FUMNPRT: 5-fluorouridine monophosphate:diphosphate phospho-alpha-D-ribosyl-transferase | 5-Fluorouracil + proton + 5-Phospho-alpha-D-ribose 1-diphosphate <=> 5-Fluorouridine monophosphate + Diphosphate | cytoplasm | - | WP_003583965.1 | -
GEMPPT: ATP:guanidinoethyyl-methyl-phosphate phosphotransferase | ATP + Guanidinoethyl methyl phosphate <=> ADP + proton + N-Phosphoguanidinoethyl methyl phosphate | cytoplasm | - | LPP120_RS11375 | -
HBPSSH: 2-hydroxybiphenyl-2-sulfinate sulfohydrolase | Water + 2-(2-Hydroxyphenyl)benzenesulfinate <=> 2-Hydroxybiphenyl + proton + Sulfite | cytoplasm | - | LPP120_RS02035 or LPP120_RS07045 | -
HCHAH: 2-Hydroxy-cyclohexan-1-one amidohydrolase | epsilon-Caprolactam + Water <=> 6-Aminohexanoate | cytoplasm | - | LPP120_RS08470 or WP_003595926.1 | -
HMR_7038: Trichloroethanol:NAD+ Oxidoreductase | Chloral Hydrate + proton + Nicotinamide adenine dinucleotide - reduced => Trichloroethanol + Water + Nicotinamide adenine dinucleotide | cytoplasm | 1.1.1.1 | LPP120_RS0113295 or LPP120_RS08695 | -
HMSALDOR: 4-Hydroxymethylsalicylaldehyde: NAD+ Oxidoreductase | 2-Hydroxy-4-hydroxymethyl-benzaldehyde + Water + Nicotinamide adenine dinucleotide <=> 4-Hydroxymethylsalicylate + 2 proton + Nicotinamide adenine dinucleotide - reduced | cytoplasm | - | WP_016387273.1 or LPP120_RS05845 | -
HNALDOR: 1-Hydroxy-2-naphthaldehyde: NAD+ Oxidoreductase | 1-Hydroxy-2-naphthaldehyde + Water + Nicotinamide adenine dinucleotide <=> 1-Hydroxy-2-naphthoate + 2 proton + Nicotinamide adenine dinucleotide - reduced | cytoplasm | - | WP_016387273.1 or LPP120_RS05845 | -
HPTHOOR: 4-hydroxy-5-phenyltetrahydro-1,3-oxazin-2-one:NAD+ oxidoreductase | 4-Hydroxy-5-phenyltetrahydro-1,3-oxazin-2-one + Nicotinamide adenine dinucleotide <=> 5-Phenyl-1,3-oxazinane-2,4-dione + proton + Nicotinamide adenine dinucleotide - reduced | cytoplasm | - | LPP120_RS08695 or LPP120_RS0113295 | -
MDOCPPT: ATP:5-methyldeoxycytidine-5-phosphate phosphotransferase | ATP + Deoxy-5-methylcytidylate <=> 5-Methyldeoxycytidine diphosphate + ADP | cytoplasm | - | WP_003565806.1 | -
MSALDOR: 3-Methylsalicylaldehyde: NAD+ Oxidoreductase | Water + 2-Hydroxy-3-methylbenzaldehyde + Nicotinamide adenine dinucleotide <=> 3-Methylsalicylate + 2 proton + Nicotinamide adenine dinucleotide - reduced | cytoplasm | - | WP_016387273.1 or LPP120_RS05845 | -
NPTHALDOR: 1-Naphthaldehyde: NAD+ Oxidoreductase | 1-Naphthaldehyde + Water + Nicotinamide adenine dinucleotide <=> alpha-Naphthoic acid + 2 proton + Nicotinamide adenine dinucleotide - reduced | cytoplasm | - | LPP120_RS05845 or WP_016387273.1 | -
NPTHLTOR: 2-Naphthaldehyde: NAD+ Oxidoreductase | 2-Naphthaldehyde + Water + Nicotinamide adenine dinucleotide <=> beta-Naphthoic acid + 2 proton + Nicotinamide adenine dinucleotide - reduced | cytoplasm | - | WP_016387273.1 or LPP120_RS05845 | -
PPDMCOR: 2-phenyl-1,3-propanediol monocarbamate:NAD+ oxidoreductase | 2-Phenyl-1,3-propanediol monocarbamate + Nicotinamide adenine dinucleotide <=> 3-Carbamoyl-2-phenylpropionaldehyde + proton + Nicotinamide adenine dinucleotide - reduced | cytoplasm | - | LPP120_RS08695 or LPP120_RS0113295 | -
SMCNPT: ATP:streptomycin 6-phosphotransferase | ATP + Streptomycin <=> ADP + Streptomycin 6-phosphate | cytoplasm | - | LPP120_RS10805 | -
TCLPOR: trans-3-Chloro-2-propene-1-ol:NAD+ oxidoreductase | Nicotinamide adenine dinucleotide + trans-3-Chloro-2-propene-1-ol <=> proton + Nicotinamide adenine dinucleotide - reduced + trans-3-Chloroallyl aldehyde | cytoplasm | - | LPP120_RS0113295 or LPP120_RS08695 | -
TIMNPOR: 6-thioinosine 5-monophosphate:NAD+ oxidoreductase | 6-Thioinosine 5-monophosphate + Water + Nicotinamide adenine dinucleotide <=> 6-Thioxanthine 5-monophosphate + proton + Nicotinamide adenine dinucleotide - reduced | cytoplasm | - | WP_016387202.1 | -
VMCNPT: ATP:viomycin O-phosphotransferase | ATP + Viomycin <=> ADP + proton + O-Phosphoviomycin | cytoplasm | - | WP_003565665.1 or WP_011674458.1 or WP_003566327.1 or WP_016387470.1 or LPP120_RS07175 | -

Genes: LPP120_RS0113295, LPP120_RS08695, LPP120_RS04390, WP_016387273.1, LPP120_RS05845, LPP120_RS10380, WP_003564144.1, LPP120_RS07455, LPP120_RS04800, WP_003595926.1, LPP120_RS08470, WP_003583965.1, LPP120_RS11375, LPP120_RS02035, LPP120_RS07045, WP_003565806.1, LPP120_RS10805, WP_016387202.1, WP_003565665.1, WP_011674458.1, WP_003566327.1, WP_016387470.1, LPP120_RS07175